# Thiamine metabolism - Streptomyces sp. F41
KEGG pathway stfi00730
Organism: Streptomyces sp. F41 (Prokaryotes > Bacteria > Actinomycetota > Streptomyces)
The steps and any description are KEGG's general ones. This genome's genes are matched to them by orthology.
Only part of this genome's gene assignments is listed here.
Class: Metabolism > Metabolism of cofactors and vitamins

Reactions:
  Glycine => Iminoglycine. Glycine + Oxygen <=> Iminoglycine + Hydrogen peroxide (R07463, EC 1.4.3.19). Catalysed by glycine oxidase: thiO (WID27_28895).
